Cardiolipin Biosynthesis CL(i-14:0/15:0/i-16:0/25:0) (SMP0312320)

Organism: Mus musculus
Category: Metabolite Pathway / Metabolic

Description:
Cardiolipin (CL) is an important component of the inner mitochondrial membrane where it constitutes about 20% of the total lipid composition. It is essential for the optimal function of numerous enzymes that are involved in mitochondrial energy metabolism (Wikipedia). Cardiolipin biosynthesis occurs mainly in the mitochondria, but there also exists an alternative synthesis route for CDP-diacylglycerol that takes place in the endoplasmic reticulum. This second route may supplement this pathway. All membrane-localized enzymes are coloured dark green in the image. First, dihydroxyacetone phosphate (or glycerone phosphate) from glycolysis is used by the cytosolic enzyme glycerol-3-phosphate dehydrogenase [NAD(+)] to synthesize sn-glycerol 3-phosphate. Second, the mitochondrial outer membrane enzyme glycerol-3-phosphate acyltransferase esterifies an acyl-group to the sn-1 position of sn-glycerol 3-phosphate to form 1-acyl-sn-glycerol 3-phosphate (lysophosphatidic acid or LPA). Third, the enzyme 1-acyl-sn-glycerol-3-phosphate acyltransferase converts LPA into phosphatidic acid (PA or 1,2-diacyl-sn-glycerol 3-phosphate) by esterifying an acyl-group to the sn-2 position of the glycerol backbone. PA is then transferred to the inner mitochondrial membrane to continue cardiolipin synthesis. Fourth, magnesium-dependent phosphatidate cytidylyltransferase catalyzes the conversion of PA into CDP-diacylglycerol. Fifth, CDP-diacylglycerol--glycerol-3-phosphate 3-phosphatidyltransferase synthesizes phosphatidylglycerophosphate (PGP). Sixth, phosphatidylglycerophosphatase and protein-tyrosine phosphatase dephosphorylates PGP to form phosphatidylglycerol (PG). Last, cardiolipin synthase catalyzes the synthesis of cardiolipin by transferring a phosphatidyl group from a second CDP-diacylglycerol to PG. It requires a divalent metal cation cofactor.

Reactions among these elements:
1. Dihydroxyacetone phosphate + NADH => Glycerol 3-phosphate + NAD; catalysed by Glycerol-3-phosphate dehydrogenase [NAD(+)], cytoplasmic (Gpd1)
2. Isotetradecanoyl-CoA + Glycerol 3-phosphate => Coenzyme A + LysoPA(i-14:0/0:0); catalysed by Glycerol-3-phosphate acyltransferase

Proteins:
Glycerol-3-phosphate dehydrogenase [NAD(+)], cytoplasmic (Gpd1, P13707); Glycerol-3-phosphate dehydrogenase [NAD(+)], cytoplasmic (Gpd1, Q5DTS5); 1-Acyl-sn-glycerol-3-phosphate acyltransferase epsilon (Agpat5, Q9D1E8); 1-acyl-sn-glycerol-3-phosphate acyltransferase epsilon (Agpat5, Q8CGN6); Phosphatidate cytidylyltransferase 2 (Cds2, Q99L43); Phosphatidate cytidylyltransferase 2 (Cds2, Q6NSU1); CDP-diacylglycerol--glycerol-3-phosphate 3-phosphatidyltransferase, mitochondrial (Pgs1, Q8BHF7); CDP-diacylglycerol--glycerol-3-phosphate 3-phosphatidyltransferase, mitochondrial (Pgs1, Q8R4R7); Phosphatidylglycerophosphatase and protein-tyrosine phosphatase 1 (Ptpmt1, Q66GT5); Phosphatidylglycerophosphatase and protein-tyrosine phosphatase 1 (Ptpmt1, Q9D622); Glycerol-3-phosphate acyltransferase; Cardiolipin synthase

Genes in the diagram:
Gpam, Crls1

Metabolites:
Coenzyme A; Cytidine monophosphate; Cytidine triphosphate; Dihydroxyacetone phosphate; Glycerol 3-phosphate; Hydrogen Ion; Isotetradecanoyl-CoA; LysoPA(i-14:0/0:0); NAD; NADH; Pentadecanoyl-CoA; PG(16:0/16:0); Phosphate; Pyrophosphate; Water

References:
PMID 3027100, PMID 3755721, PMID 3015943, PMID 1721057, PMID 16682971, PMID 16141072